BiGGr 562_46745: Transport, Outer Membrane Porin (part 2 of 2)
Organism: Escherichia coli (genome 562.46745)
275 reactions and 8 genes.
The model file names no subsystems; reactions are grouped by the subsystem or pathway that their identifiers have in BiGG, VMH, KEGG or MetaCyc, so a group may be only a fragment of its pathway.

reaction | equation | compartment | EC | gene rule | PMID
L-methionine transport via diffusion (extracellular to periplasm) | L-methionine [extracellular space] <=> L-methionine [periplasm] | several | - | JBPOLEAL_04399 or JBPOLEAL_03649 or JBPOLEAL_02702 or JBPOLEAL_01616 | -
mannitol transport via diffusion (extracellular to periplasm) | D-mannitol [extracellular space] <=> D-mannitol [periplasm] | several | - | JBPOLEAL_02702 or JBPOLEAL_01616 or JBPOLEAL_04399 or JBPOLEAL_03649 | -
glucose 6-phosphate transport via diffusion (extracellular to periplasm) | D-glucopyranose 6-phosphate(2-) [extracellular space] <=> D-glucopyranose 6-phosphate(2-) [periplasm] | several | - | JBPOLEAL_04399 or JBPOLEAL_03649 or JBPOLEAL_02702 or JBPOLEAL_01616 | -
sodium transport via diffusion (extracellular to periplasm) | sodium(1+) [extracellular space] <=> sodium(1+) [periplasm] | several | - | JBPOLEAL_04399 or JBPOLEAL_03649 or JBPOLEAL_02702 or JBPOLEAL_01616 | -
molybdate transport via diffusion (extracellular to periplasm) | molybdate [extracellular space] <=> molybdate [periplasm] | several | - | JBPOLEAL_04399 or JBPOLEAL_03649 or JBPOLEAL_02702 or JBPOLEAL_01616 | -
nickel transport via diffusion (extracellular to periplasm) | nickel(2+) [extracellular space] <=> nickel(2+) [periplasm] | several | - | JBPOLEAL_04399 or JBPOLEAL_03649 or JBPOLEAL_02702 or JBPOLEAL_01616 | -
Nicotinic acid transport via diffusion (extracellular to periplasm) | nicotinate [extracellular space] <=> nicotinate [periplasm] | several | - | JBPOLEAL_04399 or JBPOLEAL_03649 or JBPOLEAL_02702 or JBPOLEAL_01616 | -
ammonia transport via diffusion (extracellular to periplasm) | ammonium [extracellular space] <=> ammonium [periplasm] | several | - | JBPOLEAL_02702 or JBPOLEAL_01616 or JBPOLEAL_04399 or JBPOLEAL_03649 | -
hydrogen peroxide transport via diffusion (external) | hydrogen peroxide [extracellular space] <=> hydrogen peroxide [periplasm] | several | - | JBPOLEAL_04399 or JBPOLEAL_03649 or JBPOLEAL_02702 or JBPOLEAL_01616 | -
adenine transport via diffusion (extracellular to periplasm) | adenine [extracellular space] <=> adenine [periplasm] | several | - | JBPOLEAL_04399 or JBPOLEAL_03649 or JBPOLEAL_02702 or JBPOLEAL_01616 | -
arsenite transport via diffusion (extracellular to periplasm) | arsenite(3-) [extracellular space] <=> arsenite(3-) [periplasm] | several | - | JBPOLEAL_04399 or JBPOLEAL_03649 or JBPOLEAL_02702 or JBPOLEAL_01616 | -
agmatine transport via diffusion (extracellular to periplasm) | agmatinium(2+) [extracellular space] <=> agmatinium(2+) [periplasm] | several | - | JBPOLEAL_04399 or JBPOLEAL_03649 or JBPOLEAL_02702 or JBPOLEAL_01616 | -
L-alanine transport via diffusion (extracellular to periplasm) | L-alanine [extracellular space] <=> L-alanine [periplasm] | several | - | JBPOLEAL_04399 or JBPOLEAL_02702 or JBPOLEAL_01616 or JBPOLEAL_03649 | -
beta-alanine transport via diffusion (extracellular to periplasm) | beta-alanine [extracellular space] <=> beta-alanine [periplasm] | several | - | JBPOLEAL_04399 or JBPOLEAL_03649 or JBPOLEAL_02702 or JBPOLEAL_01616 | -
D-Alanine transport via diffusion (extracellular to periplasm) | D-alanine [extracellular space] <=> D-alanine [periplasm] | several | - | JBPOLEAL_04399 or JBPOLEAL_03649 or JBPOLEAL_02702 or JBPOLEAL_01616 | -
2-O-alpha-mannosyl-D-glycerate transport via diffusion (extracellular to periplasm) | 2-(alpha-D-mannosyl)-D-glycerate [extracellular space] <=> 2-(alpha-D-mannosyl)-D-glycerate [periplasm] | several | - | JBPOLEAL_04399 or JBPOLEAL_03649 or JBPOLEAL_02702 or JBPOLEAL_01616 | -
AMP transport via diffusion (extracellular to periplasm) | adenosine 5'-monophosphate(2-) [extracellular space] <=> adenosine 5'-monophosphate(2-) [periplasm] | several | - | JBPOLEAL_01616 or JBPOLEAL_04399 or JBPOLEAL_03649 or JBPOLEAL_02702 | -
D-fructuronate transport via diffusion (extracellular) | D-fructofuranuronate [extracellular space] <=> D-fructofuranuronate [periplasm] | several | - | JBPOLEAL_04399 or JBPOLEAL_03649 or JBPOLEAL_02702 or JBPOLEAL_01616 | -
L-arabinose transport via diffusion (extracellular to periplasm) | aldehydo-L-arabinose [extracellular space] <=> aldehydo-L-arabinose [periplasm] | several | - | JBPOLEAL_04399 or JBPOLEAL_03649 or JBPOLEAL_02702 or JBPOLEAL_01616 | -
L-arginine transport via diffusion (extracellular to periplasm) | L-argininium(1+) [extracellular space] <=> L-argininium(1+) [periplasm] | several | - | JBPOLEAL_04399 or JBPOLEAL_03649 or JBPOLEAL_02702 or JBPOLEAL_01616 | -
L-ascorbate transport via diffusion (extracellular to periplasm) | L-ascorbic acid [extracellular space] <=> L-ascorbic acid [periplasm] | several | - | JBPOLEAL_04399 or JBPOLEAL_03649 or JBPOLEAL_02702 or JBPOLEAL_01616 | -
D-glycerate transport via diffusion (extracellular to periplasm) | D-glycerate [extracellular space] <=> D-glycerate [periplasm] | several | - | JBPOLEAL_04399 or JBPOLEAL_03649 or JBPOLEAL_02702 or JBPOLEAL_01616 | -
Butyrate transport via diffusion (extracellular to periplasm) | butyrate [extracellular space] <=> butyrate [periplasm] | several | - | JBPOLEAL_04399 or JBPOLEAL_03649 or JBPOLEAL_02702 or JBPOLEAL_01616 | -
choline transport via diffusion (extracellular to periplasm) | choline [extracellular space] <=> choline [periplasm] | several | - | JBPOLEAL_04399 or JBPOLEAL_03649 or JBPOLEAL_02702 or JBPOLEAL_01616 | -
S-methyl-L-methionine transport via diffusion (extracellular to periplasm) | S-methyl-L-methionine [extracellular space] <=> S-methyl-L-methionine [periplasm] | several | - | JBPOLEAL_04399 or JBPOLEAL_03649 or JBPOLEAL_02702 or JBPOLEAL_01616 | -
iron (III) transport via diffusion (extracellular to periplasm) | iron(3+) [extracellular space] <=> iron(3+) [periplasm] | several | - | JBPOLEAL_04399 or JBPOLEAL_03649 or JBPOLEAL_02702 or JBPOLEAL_01616 | -
magnesium (Mg+2) transport via diffusion (extracellular to periplasm) | magnesium(2+) [extracellular space] <=> magnesium(2+) [periplasm] | several | - | JBPOLEAL_04399 or JBPOLEAL_03649 or JBPOLEAL_02702 or JBPOLEAL_01616 | -
zinc (Zn+2) transport via diffusion (extracellular to periplasm) | zinc(2+) [extracellular space] <=> zinc(2+) [periplasm] | several | - | JBPOLEAL_04399 or JBPOLEAL_03649 or JBPOLEAL_02702 or JBPOLEAL_01616 | -
cadmium (Cd+2) transport via diffusion (extracellular to periplasm) | cadmium(2+) [extracellular space] <=> cadmium(2+) [periplasm] | several | - | JBPOLEAL_04399 or JBPOLEAL_03649 or JBPOLEAL_02702 or JBPOLEAL_01616 | -
CO2 transport via diffusion (extracellular to periplasm) | CO2 [extracellular space] <=> CO2 [periplasm] | several | - | JBPOLEAL_04399 or JBPOLEAL_03649 or JBPOLEAL_02702 or JBPOLEAL_01616 | -
L-carnitine transport via diffusion (extracellular to periplasm) | (R)-carnitine [extracellular space] <=> (R)-carnitine [periplasm] | several | - | JBPOLEAL_04399 or JBPOLEAL_03649 or JBPOLEAL_02702 or JBPOLEAL_01616 | -
cobalt (Co+2) transport via diffusion (extracellular to periplasm) | cobalt(2+) [extracellular space] <=> cobalt(2+) [periplasm] | several | - | JBPOLEAL_04399 or JBPOLEAL_03649 or JBPOLEAL_02702 or JBPOLEAL_01616 | -
deoxyinosine transport via diffusion (extracellular to periplasm) | 2'-deoxyinosine [extracellular space] <=> 2'-deoxyinosine [periplasm] | several | - | JBPOLEAL_04399 or JBPOLEAL_03649 or JBPOLEAL_02702 or JBPOLEAL_01616 | -
dIMP transport via diffusion (extracellular to periplasm) | 2'-deoxyinosine 5'-phosphate(2-) [extracellular space] <=> 2'-deoxyinosine 5'-phosphate(2-) [periplasm] | several | - | JBPOLEAL_04399 or JBPOLEAL_03649 or JBPOLEAL_02702 or JBPOLEAL_01616 | -
Dimethyl sulfide transport via diffusion (extracellular to periplasm) | dimethyl sulfide [extracellular space] <=> dimethyl sulfide [periplasm] | several | - | JBPOLEAL_04399 or JBPOLEAL_03649 or JBPOLEAL_02702 or JBPOLEAL_01616 | -
cytosine transport via diffusion (extracellular to periplasm) | cytosine [extracellular space] <=> cytosine [periplasm] | several | - | JBPOLEAL_04399 or JBPOLEAL_03649 or JBPOLEAL_02702 or JBPOLEAL_01616 | -
Cyanate transport via diffusion (extracellular to periplasm) | cyanate [extracellular space] <=> cyanate [periplasm] | several | - | JBPOLEAL_01616 or JBPOLEAL_04399 or JBPOLEAL_03649 or JBPOLEAL_02702 | -
mercury (Hg+2) transport via diffusion (extracellular to periplasm) | mercury(2+) [extracellular space] <=> mercury(2+) [periplasm] | several | - | JBPOLEAL_04399 or JBPOLEAL_03649 or JBPOLEAL_02702 or JBPOLEAL_01616 | -
xanthosine transport via diffusion (extracellular to periplasm) | xanthosine [extracellular space] <=> xanthosine [periplasm] | several | - | JBPOLEAL_04399 or JBPOLEAL_03649 or JBPOLEAL_02702 or JBPOLEAL_01616 | -
L-cysteine transport via diffusion (extracellular to periplasm) | L-cysteine zwitterion [extracellular space] <=> L-cysteine zwitterion [periplasm] | several | - | JBPOLEAL_04399 or JBPOLEAL_03649 or JBPOLEAL_02702 or JBPOLEAL_01616 | -
cytidine transport via diffusion (extracellular to periplasm) | cytidine [extracellular space] <=> cytidine [periplasm] | several | - | JBPOLEAL_04399 or JBPOLEAL_03649 or JBPOLEAL_02702 or JBPOLEAL_01616 | -
LalaDgluMdapDala (pentapeptide) transport via diffusion (extracellular to periplasm) | L-alanine-D-glutamate-meso-2,6-diaminoheptanedioate-D-alanine [extracellular space] <=> L-alanine-D-glutamate-meso-2,6-diaminoheptanedioate-D-alanine [periplasm] | several | - | JBPOLEAL_04399 or JBPOLEAL_03649 or JBPOLEAL_02702 or JBPOLEAL_01616 | -
Dihydroxyacetone transport via diffusion (extracellular to periplasm) | dihydroxyacetone [extracellular space] <=> dihydroxyacetone [periplasm] | several | - | JBPOLEAL_04399 or JBPOLEAL_03649 or JBPOLEAL_02702 or JBPOLEAL_01616 | -
ethanol transport via diffusion (extracellular to periplasm) | ethanol [extracellular space] <=> ethanol [periplasm] | several | - | JBPOLEAL_04399 or JBPOLEAL_03649 or JBPOLEAL_02702 or JBPOLEAL_01616 | -
Decanoate transport via diffusion (extracellular to periplasm) | decanoate [extracellular space] <=> decanoate [periplasm] | several | - | JBPOLEAL_04399 or JBPOLEAL_03649 or JBPOLEAL_02702 or JBPOLEAL_01616 | -
acetoacetate transport via diffusion (extracellular to periplasm) | acetoacetate [extracellular space] <=> acetoacetate [periplasm] | several | - | JBPOLEAL_04399 or JBPOLEAL_03649 or JBPOLEAL_02702 or JBPOLEAL_01616 | -
deoxyguanosine transport via diffusion (extracellular to periplasm) | 2'-deoxyguanosine [extracellular space] <=> 2'-deoxyguanosine [periplasm] | several | - | JBPOLEAL_04399 or JBPOLEAL_03649 or JBPOLEAL_02702 or JBPOLEAL_01616 | -
h2s transport via diffusion (extracellular to periplasm) | hydrogen sulfide [extracellular space] <=> hydrogen sulfide [periplasm] | several | - | JBPOLEAL_02702 or JBPOLEAL_01616 or JBPOLEAL_04399 or JBPOLEAL_03649 | -
tyramine transport via diffusion (extracellular to periplasm) | tyraminium [extracellular space] <=> tyraminium [periplasm] | several | - | JBPOLEAL_04399 or JBPOLEAL_03649 or JBPOLEAL_02702 or JBPOLEAL_01616 | -
CMP transport via diffusion (extracellular to periplasm) | cytidine 5'-monophosphate(2-) [extracellular space] <=> cytidine 5'-monophosphate(2-) [periplasm] | several | - | JBPOLEAL_04399 or JBPOLEAL_03649 or JBPOLEAL_02702 or JBPOLEAL_01616 | -
dUMP transport via diffusion (extracellular to periplasm) | dUMP(2-) [extracellular space] <=> dUMP(2-) [periplasm] | several | - | JBPOLEAL_04399 or JBPOLEAL_03649 or JBPOLEAL_02702 or JBPOLEAL_01616 | -
XMP transport via diffusion (extracellular to periplasm) | 5'-xanthylate(2-) [extracellular space] <=> 5'-xanthylate(2-) [periplasm] | several | - | JBPOLEAL_04399 or JBPOLEAL_03649 or JBPOLEAL_02702 or JBPOLEAL_01616 | -
LalaDgluMdap (tripeptide) transport via diffusion (extracellular to periplasm) | L-alanine-D-glutamate-meso-2,6-diaminoheptanedioate [extracellular space] <=> L-alanine-D-glutamate-meso-2,6-diaminoheptanedioate [periplasm] | several | - | JBPOLEAL_04399 or JBPOLEAL_03649 or JBPOLEAL_02702 or JBPOLEAL_01616 | -
GlcNAc-anhMurNAc transport via diffusion (extracellular to periplasm) | N-Acetyl-D-glucosamine(anhydrous)N-Acetylmuramic acid [extracellular space] <=> N-Acetyl-D-glucosamine(anhydrous)N-Acetylmuramic acid [periplasm] | several | - | JBPOLEAL_04399 or JBPOLEAL_03649 or JBPOLEAL_02702 or JBPOLEAL_01616 | -
formaldehyde transport via diffusion (extracellular to periplasm) | formaldehyde [extracellular space] <=> formaldehyde [periplasm] | several | - | JBPOLEAL_04399 or JBPOLEAL_03649 or JBPOLEAL_02702 or JBPOLEAL_01616 | -
copper (Cu+2) transport via diffusion (extracellular to periplasm) | copper(2+) [extracellular space] <=> copper(2+) [periplasm] | several | - | JBPOLEAL_02702 or JBPOLEAL_01616 or JBPOLEAL_04399 or JBPOLEAL_03649 | -
chloride (Cl-1) transport via diffusion (extracellular to periplasm) | chloride [extracellular space] <=> chloride [periplasm] | several | - | JBPOLEAL_04399 or JBPOLEAL_03649 or JBPOLEAL_02702 or JBPOLEAL_01616 | -
D-cysteine transport via diffusion (extracellular to periplasm) | D-cysteine zwitterion [extracellular space] <=> D-cysteine zwitterion [periplasm] | several | - | JBPOLEAL_04399 or JBPOLEAL_03649 or JBPOLEAL_02702 or JBPOLEAL_01616 | -
GMP transport via diffusion (extracellular to periplasm) | guanosine 5'-monophosphate(2-) [extracellular space] <=> guanosine 5'-monophosphate(2-) [periplasm] | several | - | JBPOLEAL_01616 or JBPOLEAL_04399 or JBPOLEAL_03649 or JBPOLEAL_02702 | -
IMP transport via diffusion (extracellular to periplasm) | IMP(2-) [extracellular space] <=> IMP(2-) [periplasm] | several | - | JBPOLEAL_04399 or JBPOLEAL_03649 or JBPOLEAL_02702 or JBPOLEAL_01616 | -
glycero-3-phospho-1-inositol transport via diffusion (extracellular to periplasm) | 1-(sn-glycero-3-O-phosphonato)-1D-myo-inositol [extracellular space] <=> 1-(sn-glycero-3-O-phosphonato)-1D-myo-inositol [periplasm] | several | - | JBPOLEAL_04399 or JBPOLEAL_03649 or JBPOLEAL_02702 or JBPOLEAL_01616 | -
glycerophoglycerol transport via diffusion (extracellular to periplasm) | sn-glycero-3-phosphoglycerol(1-) [extracellular space] <=> sn-glycero-3-phosphoglycerol(1-) [periplasm] | several | - | JBPOLEAL_04399 or JBPOLEAL_03649 or JBPOLEAL_02702 or JBPOLEAL_01616 | -
glycero-3-phosphoethanolamine transport via diffusion (extracellular to periplasm) | glycerophosphatidylethanolamine [extracellular space] <=> glycerophosphatidylethanolamine [periplasm] | several | - | JBPOLEAL_03649 or JBPOLEAL_02702 or JBPOLEAL_01616 or JBPOLEAL_04399 | -
glycero-3-phosphocholine transport via diffusion (extracellular to periplasm) | choline alfoscerate [extracellular space] <=> choline alfoscerate [periplasm] | several | - | JBPOLEAL_04399 or JBPOLEAL_03649 or JBPOLEAL_02702 or JBPOLEAL_01616 | -
UMP transport via diffusion (extracellular to periplasm) | uridine 5'-monophosphate(2-) [extracellular space] <=> uridine 5'-monophosphate(2-) [periplasm] | several | - | JBPOLEAL_03649 or JBPOLEAL_02702 or JBPOLEAL_01616 or JBPOLEAL_04399 | -
D-glucose 1-phosphate transport via diffusion | D-glucopyranose 1-phosphate(2-) [extracellular space] <=> D-glucopyranose 1-phosphate(2-) [periplasm] | several | - | JBPOLEAL_04399 or JBPOLEAL_03649 or JBPOLEAL_02702 or JBPOLEAL_01616 | -
shikimate transport via diffusion (extracellular to periplasm) | shikimate [extracellular space] <=> shikimate [periplasm] | several | - | JBPOLEAL_04399 or JBPOLEAL_03649 or JBPOLEAL_02702 or JBPOLEAL_01616 | -
Manganese (Mn+2) transport via diffusion (extracellular to periplasm) | manganese(2+) [extracellular space] <=> manganese(2+) [periplasm] | several | - | JBPOLEAL_04399 or JBPOLEAL_03649 or JBPOLEAL_02702 or JBPOLEAL_01616 | -
D-galactose 1-phosphate transport via diffusion (extracellular to periplasm) | alpha-D-galactose 1-phosphate(2-) [extracellular space] <=> alpha-D-galactose 1-phosphate(2-) [periplasm] | several | - | JBPOLEAL_04399 or JBPOLEAL_03649 or JBPOLEAL_02702 or JBPOLEAL_01616 | -
superoxide anion transport via diffusion (extracellular to periplasm) | superoxide [extracellular space] <=> superoxide [periplasm] | several | - | JBPOLEAL_02702 or JBPOLEAL_01616 or JBPOLEAL_04399 or JBPOLEAL_03649 | -
L-homoserine transport via diffusion (extracellular to periplasm) | L-homoserine [extracellular space] <=> L-homoserine [periplasm] | several | - | JBPOLEAL_04399 or JBPOLEAL_03649 or JBPOLEAL_02702 or JBPOLEAL_01616 | -
SO2 transport via diffusion (extracellular to periplasm) | sulfur dioxide [extracellular space] <=> sulfur dioxide [periplasm] | several | - | JBPOLEAL_04399 or JBPOLEAL_03649 or JBPOLEAL_02702 or JBPOLEAL_01616 | -
dAMP transport via diffusion (extracellular to periplasm) | 2'-deoxyadenosine 5'-monophosphate(2-) [extracellular space] <=> 2'-deoxyadenosine 5'-monophosphate(2-) [periplasm] | several | - | JBPOLEAL_04399 or JBPOLEAL_03649 or JBPOLEAL_02702 or JBPOLEAL_01616 | -
dCMP transport via diffusion (extracellular to periplasm) | 2'-deoxycytosine 5'-monophosphate(2-) [extracellular space] <=> 2'-deoxycytosine 5'-monophosphate(2-) [periplasm] | several | - | JBPOLEAL_04399 or JBPOLEAL_03649 or JBPOLEAL_02702 or JBPOLEAL_01616 | -
dGMP transport via diffusion (extracellular to periplasm) | 2'-deoxyguanosine 5'-monophosphate(2-) [extracellular space] <=> 2'-deoxyguanosine 5'-monophosphate(2-) [periplasm] | several | - | JBPOLEAL_04399 or JBPOLEAL_03649 or JBPOLEAL_02702 or JBPOLEAL_01616 | -
dTMP transport via diffusion (extracellular to periplasm) | dTMP(2-) [extracellular space] <=> dTMP(2-) [periplasm] | several | - | JBPOLEAL_04399 or JBPOLEAL_03649 or JBPOLEAL_02702 or JBPOLEAL_01616 | -
O-Acetyl-L-serine transport via diffusion (extracellular to periplasm) | O-acetyl-L-serine [extracellular space] <=> O-acetyl-L-serine [periplasm] | several | - | JBPOLEAL_02702 or JBPOLEAL_01616 or JBPOLEAL_04399 or JBPOLEAL_03649 | -
D-alanyl-D-alanine (DalaDala) transport via diffusion (extracellular to periplasm) | D-alanyl-D-alanine zwitterion [extracellular space] <=> D-alanyl-D-alanine zwitterion [periplasm] | several | - | JBPOLEAL_04399 or JBPOLEAL_03649 or JBPOLEAL_02702 or JBPOLEAL_01616 | -
Malate transport via diffusion (extracellular to periplasm) | (S)-malate(2-) [extracellular space] <=> (S)-malate(2-) [periplasm] | several | - | JBPOLEAL_04399 or JBPOLEAL_03649 or JBPOLEAL_02702 or JBPOLEAL_01616 | -
nitrate transport via diffusion (extracellular to periplasm) | nitrate [extracellular space] <=> nitrate [periplasm] | several | - | JBPOLEAL_02702 or JBPOLEAL_04399 or JBPOLEAL_03649 or JBPOLEAL_01616 | -
ribose transport via diffusion (extracellular to periplasm) | D-ribofuranose [extracellular space] <=> D-ribofuranose [periplasm] | several | - | JBPOLEAL_04399 or JBPOLEAL_03649 or JBPOLEAL_02702 or JBPOLEAL_01616 | -
Thiamine transport via diffusion (extracellular to periplasm) | thiamine(1+) [extracellular space] <=> thiamine(1+) [periplasm] | several | - | JBPOLEAL_04399 or JBPOLEAL_03649 or JBPOLEAL_02702 or JBPOLEAL_01616 | -
L-xylulose transport via diffusion (extracellular to periplasm) | L-xylulose [extracellular space] <=> L-xylulose [periplasm] | several | - | JBPOLEAL_04399 or JBPOLEAL_03649 or JBPOLEAL_02702 or JBPOLEAL_01616 | -
Allose transport via diffusion (extracellular to periplasm) | aldehydo-D-allose [extracellular space] <=> aldehydo-D-allose [periplasm] | several | - | JBPOLEAL_03649 or JBPOLEAL_04399 or JBPOLEAL_02702 or JBPOLEAL_01616 | -
dihydroxyphenylacetaldehyde transport via diffusion (extracellular to periplasm) | 3,4-dihydroxyphenylacetaldehyde [extracellular space] <=> 3,4-dihydroxyphenylacetaldehyde [periplasm] | several | - | JBPOLEAL_04399 or JBPOLEAL_03649 or JBPOLEAL_02702 or JBPOLEAL_01616 | -
L-proline transport via diffusion (extracellular to periplasm) | L-proline [extracellular space] <=> L-proline [periplasm] | several | - | JBPOLEAL_02702 or JBPOLEAL_01616 or JBPOLEAL_04399 or JBPOLEAL_03649 | -
2,3-diaminopropionate transport via diffusion | 2,3-diaminopropionate [extracellular space] <=> 2,3-diaminopropionate [periplasm] | several | - | JBPOLEAL_04399 or JBPOLEAL_03649 or JBPOLEAL_02702 or JBPOLEAL_01616 | -
guanosine transport via diffusion (extracellular to periplasm) | guanosine [extracellular space] <=> guanosine [periplasm] | several | - | JBPOLEAL_04399 or JBPOLEAL_03649 or JBPOLEAL_02702 or JBPOLEAL_01616 | -
D-sorbitol transport via diffusion (extracellular to periplasm) | D-glucitol [extracellular space] <=> D-glucitol [periplasm] | several | - | JBPOLEAL_04399 or JBPOLEAL_03649 or JBPOLEAL_02702 or JBPOLEAL_01616 | -
formate transport via diffusion (extracellular to periplasm) | formate [extracellular space] <=> formate [periplasm] | several | - | JBPOLEAL_04399 or JBPOLEAL_03649 or JBPOLEAL_02702 or JBPOLEAL_01616 | -
glucose transport via diffusion (extracellular to periplasm) | D-glucopyranose [extracellular space] <=> D-glucopyranose [periplasm] | several | - | JBPOLEAL_04399 or JBPOLEAL_03649 or JBPOLEAL_02702 or JBPOLEAL_01616 | -
alpha-ketoglutarate transport via diffusion (extracellular to periplasm) | 2-oxoglutarate(2-) [extracellular space] <=> 2-oxoglutarate(2-) [periplasm] | several | - | JBPOLEAL_04399 or JBPOLEAL_03649 or JBPOLEAL_02702 or JBPOLEAL_01616 | -
allantoin transport via diffusion (extracellular to periplasm) | 1-(5-hydroxy-2-oxo-2,3-dihydroimidazol-4-yl)urea [extracellular space] <=> 1-(5-hydroxy-2-oxo-2,3-dihydroimidazol-4-yl)urea [periplasm] | several | - | JBPOLEAL_04399 or JBPOLEAL_03649 or JBPOLEAL_02702 or JBPOLEAL_01616 | -
L-asparagine transport via diffusion (extracellular to periplasm) | L-asparagine [extracellular space] <=> L-asparagine [periplasm] | several | - | JBPOLEAL_04399 or JBPOLEAL_03649 or JBPOLEAL_02702 or JBPOLEAL_01616 | -
propanal transport via diffusion (extracellular to periplasm) | propanal [extracellular space] <=> propanal [periplasm] | several | - | JBPOLEAL_04399 or JBPOLEAL_03649 or JBPOLEAL_02702 or JBPOLEAL_01616 | -
calcium (Ca+2) transport via diffusion (extracellular to periplasm) | calcium(2+) [extracellular space] <=> calcium(2+) [periplasm] | several | 3.6.3.8 | JBPOLEAL_04399 or JBPOLEAL_03649 or JBPOLEAL_02702 or JBPOLEAL_01616 | -
copper (Cu+1) transport via diffusion (extracellular to periplasm) | copper(1+) [extracellular space] <=> copper(1+) [periplasm] | several | - | JBPOLEAL_04399 or JBPOLEAL_03649 or JBPOLEAL_02702 or JBPOLEAL_01616 | -
(R)-Propane-1,2-diol transport via diffusion (extracellular to periplasm) | (R)-propane-1,2-diol [extracellular space] <=> (R)-propane-1,2-diol [periplasm] | several | - | JBPOLEAL_04399 or JBPOLEAL_03649 or JBPOLEAL_02702 or JBPOLEAL_01616 | -
L-Prolinylglycine transport via diffusion (extracellular to periplasm) | L-prolinylglycine zwitterion [extracellular space] <=> L-prolinylglycine zwitterion [periplasm] | several | - | JBPOLEAL_04399 or JBPOLEAL_03649 or JBPOLEAL_02702 or JBPOLEAL_01616 | -
fructose 6-phosphate transport via diffusion (extracellular to periplasm) | beta-D-fructofuranose 6-phosphate(2-) [extracellular space] <=> beta-D-fructofuranose 6-phosphate(2-) [periplasm] | several | - | JBPOLEAL_04399 or JBPOLEAL_03649 or JBPOLEAL_02702 or JBPOLEAL_01616 | -
D-glucosamine 6-phosphate transport via diffusion (extracellular to periplasm) | alpha-D-glucosamine 6-phosphate(1-) [extracellular space] <=> alpha-D-glucosamine 6-phosphate(1-) [periplasm] | several | - | JBPOLEAL_04399 or JBPOLEAL_03649 or JBPOLEAL_02702 or JBPOLEAL_01616 | -
L-Cysteinylglycine transport via diffusion (extracellular to periplasm) | L-cysteinylglycine zwitterion [extracellular space] <=> L-cysteinylglycine zwitterion [periplasm] | several | - | JBPOLEAL_04399 or JBPOLEAL_03649 or JBPOLEAL_02702 or JBPOLEAL_01616 | -
glutathione (ox) transport via diffusion (extracellular to periplasm) | glutathione disulfide(2-) [extracellular space] <=> glutathione disulfide(2-) [periplasm] | several | - | JBPOLEAL_04399 or JBPOLEAL_03649 or JBPOLEAL_02702 or JBPOLEAL_01616 | -
glutathione transport via diffusion (extracellular to periplasm) | glutathionate(1-) [extracellular space] <=> glutathionate(1-) [periplasm] | several | - | JBPOLEAL_04399 or JBPOLEAL_03649 or JBPOLEAL_02702 or JBPOLEAL_01616 | -
L-galactonate transport via diffusion (extracellular to periplasm) | L-galactonate [extracellular space] <=> L-galactonate [periplasm] | several | - | JBPOLEAL_01616 or JBPOLEAL_02702 or JBPOLEAL_03649 or JBPOLEAL_04399 | -
D-Malate transport via diffusion (extracellular to periplasm) | (R)-malate(2-) [extracellular space] <=> (R)-malate(2-) [periplasm] | several | - | JBPOLEAL_02702 or JBPOLEAL_01616 or JBPOLEAL_04399 or JBPOLEAL_03649 | -
Orotate transport via diffusion (extracellular to periplasm) | orotate [extracellular space] <=> orotate [periplasm] | several | - | JBPOLEAL_02702 or JBPOLEAL_03649 or JBPOLEAL_01616 or JBPOLEAL_04399 | -
5-Dehydro-D-gluconate transport via diffusion (extracellular to periplasm) | 5-dehydro-D-gluconate [extracellular space] <=> 5-dehydro-D-gluconate [periplasm] | several | - | JBPOLEAL_02702 or JBPOLEAL_04399 or JBPOLEAL_03649 or JBPOLEAL_01616 | -
tungstate transport via diffusion (extracellular to periplasm) | tungstate [extracellular space] <=> tungstate [periplasm] | several | - | JBPOLEAL_03649 or JBPOLEAL_01616 or JBPOLEAL_02702 or JBPOLEAL_04399 | -
5-Methylthio-D-ribose transport via proton diffusion (extracellular to periplasm) | S-methyl-5-thio-D-ribofuranose [extracellular space] <=> S-methyl-5-thio-D-ribofuranose [periplasm] | several | - | JBPOLEAL_02702 or JBPOLEAL_03649 or JBPOLEAL_01616 or JBPOLEAL_04399 | -
propionate transport via diffusion | propionate [extracellular space] <=> propionate [periplasm] | several | - | JBPOLEAL_04399 or JBPOLEAL_02702 or JBPOLEAL_03649 or JBPOLEAL_01616 | -
psicoselysine transporter via diffusion (extracellular) | psicosyllysine(1+) [extracellular space] <=> psicosyllysine(1+) [periplasm] | several | - | JBPOLEAL_03649 or JBPOLEAL_01616 or JBPOLEAL_02702 or JBPOLEAL_04399 | -
thymine transport via diffusion (extracellular to periplasm) | thymine [extracellular space] <=> thymine [periplasm] | several | - | JBPOLEAL_04399 or JBPOLEAL_02702 or JBPOLEAL_01616 or JBPOLEAL_03649 | -
L-alanyl-D-glutamate transport via diffusion (extracellular to periplasm) | L-alanyl-D-glutamate(1-) [extracellular space] <=> L-alanyl-D-glutamate(1-) [periplasm] | several | - | JBPOLEAL_01616 or JBPOLEAL_02702 or JBPOLEAL_04399 or JBPOLEAL_03649 | -
3-hydroxypropionate transport via diffusion (extracellular to periplasm) | 3-hydroxypropionate [extracellular space] <=> 3-hydroxypropionate [periplasm] | several | - | JBPOLEAL_02702 or JBPOLEAL_03649 or JBPOLEAL_01616 or JBPOLEAL_04399 | -
Minocycline transport via diffusion (extracellular to periplasm) | minocycline zwitterion [extracellular space] <=> minocycline zwitterion [periplasm] | several | - | JBPOLEAL_02702 or JBPOLEAL_04399 or JBPOLEAL_03649 or JBPOLEAL_01616 | -
Doxorubicin transport via diffusion (extracellular to periplasm) | doxorubicin [extracellular space] <=> doxorubicin [periplasm] | several | - | JBPOLEAL_03649 or JBPOLEAL_01616 or JBPOLEAL_02702 or JBPOLEAL_04399 | -
selenate transport via diffusion (extracellular to periplasm) | selenate [extracellular space] <=> selenate [periplasm] | several | - | JBPOLEAL_02702 or JBPOLEAL_03649 or JBPOLEAL_01616 or JBPOLEAL_04399 | -
Methanol transport via diffusion (extracellular to periplasm) | methanol [extracellular space] <=> methanol [periplasm] | several | - | JBPOLEAL_03649 or JBPOLEAL_02702 or JBPOLEAL_01616 or JBPOLEAL_04399 | -
Tetracycline transport via diffusion (extracellular to periplasm) | tetracycline zwitterion [extracellular space] <=> tetracycline zwitterion [periplasm] | several | - | JBPOLEAL_03649 or JBPOLEAL_04399 or JBPOLEAL_02702 or JBPOLEAL_01616 | -
Chloramphenicol transport via diffusion (extracellular to periplasm) | chloramphenicol [extracellular space] <=> chloramphenicol [periplasm] | several | - | JBPOLEAL_01616 or JBPOLEAL_03649 or JBPOLEAL_02702 or JBPOLEAL_04399 | -
L-alanyl-L-glutamate transport via diffusion (extracellular to periplasm) | L-alanyl-L-glutamate(1-) [extracellular space] <=> L-alanyl-L-glutamate(1-) [periplasm] | several | - | JBPOLEAL_02702 or JBPOLEAL_04399 or JBPOLEAL_03649 or JBPOLEAL_01616 | -
selenite transport via diffusion (extracellular to periplasm) | selenite(2-) [extracellular space] <=> selenite(2-) [periplasm] | several | - | JBPOLEAL_02702 or JBPOLEAL_03649 or JBPOLEAL_01616 or JBPOLEAL_04399 | -
D-tartrate transport via diffusion (extracellular to periplasm) | D-tartrate(2-) [extracellular space] <=> D-tartrate(2-) [periplasm] | several | - | JBPOLEAL_02702 or JBPOLEAL_01616 or JBPOLEAL_04399 or JBPOLEAL_03649 | -
Biotin transport via diffusion (extracellular to periplasm) | biotinate [extracellular space] <=> biotinate [periplasm] | several | - | JBPOLEAL_01616 or JBPOLEAL_02702 or JBPOLEAL_04399 or JBPOLEAL_03649 | -
arbutin transport via diffusion (extracellular to periplasm) | hydroquinone O-beta-D-glucopyranoside [extracellular space] => hydroquinone O-beta-D-glucopyranoside [periplasm] | several | - | JBPOLEAL_01616 or JBPOLEAL_03649 or JBPOLEAL_02702 or JBPOLEAL_04399 | -
pyridoxal transport via diffusion (extracellular) | pyridoxal [extracellular space] <=> pyridoxal [periplasm] | several | - | JBPOLEAL_01616 or JBPOLEAL_03649 or JBPOLEAL_02702 or JBPOLEAL_04399 | -
pyridoxine transport via diffusion (extracellular) | pyridoxine [extracellular space] <=> pyridoxine [periplasm] | several | - | JBPOLEAL_01616 or JBPOLEAL_03649 or JBPOLEAL_02702 or JBPOLEAL_04399 | -
D-xylonate transport via diffusion (extracellular) | D-xylonate [extracellular space] <=> D-xylonate [periplasm] | several | - | JBPOLEAL_02702 or JBPOLEAL_03649 or JBPOLEAL_01616 | -
pyridoxamine transport via diffusion (extracellular) | pyridoxaminium(1+) [extracellular space] <=> pyridoxaminium(1+) [periplasm] | several | - | JBPOLEAL_01616 or JBPOLEAL_03649 or JBPOLEAL_02702 or JBPOLEAL_04399 | -
Pseudouridine transport via diffusion (extracellular to periplasm) | pseudouridine [extracellular space] <=> pseudouridine [periplasm] | several | - | JBPOLEAL_03649 or JBPOLEAL_02702 or JBPOLEAL_01616 or JBPOLEAL_04399 | -
chitobiose transport via diffusion (extracellular to periplasm) | N,N'-diacetylchitobiose [extracellular space] <=> N,N'-diacetylchitobiose [periplasm] | several | - | JBPOLEAL_01616 or JBPOLEAL_03649 or JBPOLEAL_02702 or JBPOLEAL_04399 or JBPOLEAL_03956 | -
D-carnitine transport via diffusion (extracellular to periplasm) | (S)-carnitine [extracellular space] <=> (S)-carnitine [periplasm] | several | - | JBPOLEAL_02702 or JBPOLEAL_01616 or JBPOLEAL_04399 or JBPOLEAL_03649 | -
uric acid transport | 7H-purine-2,6,8-triol [extracellular space] <=> 7H-purine-2,6,8-triol [periplasm] | several | - | JBPOLEAL_01616 or JBPOLEAL_04399 or JBPOLEAL_03649 or JBPOLEAL_02702 | -
Fluoride transport via diffusion | fluoride [periplasm] <=> fluoride [extracellular space] | several | - | JBPOLEAL_04399 or JBPOLEAL_03649 or JBPOLEAL_01616 or JBPOLEAL_02702 | -
L cystine transport via diffusion extracellular to periplasm | L-cystine [extracellular space] <=> L-cystine [periplasm] | several | - | JBPOLEAL_03649 or JBPOLEAL_04399 or JBPOLEAL_02702 or JBPOLEAL_01616 | -
Fusidic acid transport via diffusion (extracellular to periplasm) | Fusidic acid [extracellular space] <=> Fusidic acid [periplasm] | several | - | JBPOLEAL_01616 or JBPOLEAL_03649 or JBPOLEAL_02702 or JBPOLEAL_04399 | -
Quinate transport via diffusion (extracellular to periplasm) | (-)-quinic acid [extracellular space] <=> (-)-quinic acid [periplasm] | several | - | JBPOLEAL_01616 or JBPOLEAL_02702 or JBPOLEAL_04399 or JBPOLEAL_03649 | -